One subsystem of SRR22360846_bin.1 (ParkinsonLab/Chicken_microbiome), a genome-scale metabolic model of an organism or community that the file does not name: 9 reactions and 3 genes.

reaction | equation | compartment | EC | gene rule | PMID
alpha-D-Glucose 1-phosphate 1,6-phosphomutase | Glucose-1-phosphate ⇌ D-glucose-6-phosphate | cytosol | 5.4.2.2, 2.7.5.1 | k141_14687_9974_11350 | -
D-glucose-6-phosphate aldose-ketose-isomerase | D-glucose-6-phosphate ⇌ D-fructose-6-phosphate | cytosol | 5.3.1.9 | k141_12573_76096_75053 | -
beta-D-Glucose 6-phosphate ketol-isomerase | beta-D-Glucose 6-phosphate ⇌ D-fructose-6-phosphate | cytosol | 5.3.1.9 | k141_12573_76096_75053 | -
alpha-D-Glucose 6-phosphate ketol-isomerase | D-glucose-6-phosphate ⇌ beta-D-Glucose 6-phosphate | cytosol | 5.3.1.9 | k141_12573_76096_75053 | -
alpha-D-glucose 1,6-phosphomutase | Glucose-1-phosphate ⇌ beta-D-Glucose 6-phosphate | cytosol | 5.4.2.2, 2.7.5.1 | k141_14687_9974_11350 | -
D-Ribose 1,5-phosphomutase | Ribose 1-phosphate ⇌ ribose-5-phosphate | cytosol | 5.4.2.7, 2.7.5.6 | k141_14687_36543_37697 or k141_14687_9974_11350 | -
alpha-D-Hexose 1-phosphate 1,6-phosphomutase | alpha-D-Hexose 1-phosphate ⇌ alpha-D-Hexose 6-phosphate | cytosol | 5.4.2.2, 2.7.5.1 | k141_14687_9974_11350 | -
D-Ribose 1,5-phosphomutase | Ribose 1-phosphate ⇌ alpha-D-Ribose 5-phosphate | cytosol | 5.4.2.7, 2.7.5.6 | k141_14687_36543_37697 or k141_14687_9974_11350 | -
alpha-D-Glucose 6-phosphate ketol-isomerase | 6-O-phosphonato-alpha-D-glucopyranose ⇌ 6-O-phosphonato-beta-D-fructofuranose | cytosol | 5.3.1.9 | k141_12573_76096_75053 | -

Subsystem: sucrose degradation IV (sucrose phosphorylase)